Model Exported from COBRA Toolbox (hongzhonglu/yeast_GEM_multi_omics_analysis): Transport [c, v]
Organism: Saccharomyces cerevisiae S288C
35 reactions and 11 genes.

- glycogen (s_0773) => glycogen (s_0774) in the cytoplasm. glycogen vacuolar 'transport' via autophagy, no gene assigned.
- H+ (s_0802) + L-asparagine (s_0969) => H+ (s_0794) + L-asparagine (s_0972) in the cytoplasm. L-asparagine transport, encoded by AVT1 [YJR001W].
- H+ (s_0802) + L-glutamine (s_0999) => H+ (s_0794) + L-glutamine (s_1002) in the cytoplasm. L-glutamine transport, encoded by AVT1 [YJR001W].
- H+ (s_0802) + L-isoleucine (s_1016) => H+ (s_0794) + L-isoleucine (s_1019) in the cytoplasm. L-isoleucine transport, encoded by AVT1 [YJR001W].
- H+ (s_0802) + L-leucine (s_1021) => H+ (s_0794) + L-leucine (s_1024) in the cytoplasm. L-leucine transport, vacuoluar, encoded by AVT1 [YJR001W].
- H+ (s_0802) + L-tyrosine (s_1051) => H+ (s_0794) + L-tyrosine (s_1055) in the cytoplasm. L-tyrosine transport, encoded by VBA2 [YBR293W] or AVT1 [YJR001W].
- H+ (s_0802) + spermine (s_1442) <=> H+ (s_0794) + spermine (s_1444) in the cytoplasm. spermine transport, encoded by TPO2 [YGR138C] or TPO1 [YLL028W] or TPO4 [YOR273C] or TPO3 [YPR156C].
- H+ (s_0794) <=> H+ (s_0802) in the cytoplasm. H+ diffusion, no gene assigned.
- trehalose (s_1520) <=> trehalose (s_1522) in the cytoplasm. trehalose vacuolar transport, no gene assigned.
- H2O (s_0803) <=> H2O (s_0810) in the cytoplasm. water diffusion, no gene assigned.
- H+ (s_0794) + Ala-Glu (s_4038) <=> H+ (s_0802) + Ala-Glu (s_4039) in the cytoplasm. L-alanyl-L-glutamate transport in via proton symport, no gene assigned.
- H+ (s_0794) + Ala-Thr (s_4041) <=> H+ (s_0802) + Ala-Thr (s_4042) in the cytoplasm. Ala-Thr transport via proton symport, no gene assigned. added after the Biolog update (PR #149); Ala-Thr_N Source
- H+ (s_0794) + Gly-Met (s_4086) <=> H+ (s_0802) + Gly-Met (s_4087) in the cytoplasm. Gly-Met transport via proton symport, no gene assigned.
- H+ (s_0794) + Gly-Gln (s_4057) <=> H+ (s_0802) + Gly-Gln (s_4058) in the cytoplasm. Gly-Gln transport via proton symport, no gene assigned.
- H+ (s_0794) + Ala-Gln (s_4035) <=> H+ (s_0802) + Ala-Gln (s_4036) in the cytoplasm. Ala-Gln transport via proton symport, no gene assigned.
- H+ (s_0794) + Ala-His (s_4051) <=> H+ (s_0802) + Ala-His (s_4052) in the cytoplasm. Ala-His transport via proton symport, no gene assigned.
- H+ (s_0794) + Ala-Asp (s_4120) <=> H+ (s_0802) + Ala-Asp (s_4121) in the cytoplasm. ala-L-asp-L transport via proton symport, no gene assigned.
- H+ (s_0794) + Gly-Glu (s_4060) <=> H+ (s_0802) + Gly-Glu (s_4061) in the cytoplasm. Gly-Glu transport via proton symport (cytosol to vacuole), no gene assigned. added after the Biolog update (PR #149); Gly-Glu_N Source
- L-methionine (s_1029) <=> L-methionine (s_3758) in the cytoplasm. L-methionine transport, vacuoluar, no gene assigned. added after the Biolog update (PR #149); L-methionine_N Source
- L-threonine (s_1045) <=> L-threonine (s_4043) in the cytoplasm. L-threonine transport, vacuoluar, no gene assigned. added after the Biolog update (PR #149); L-threonine_N Source
- H+ (s_0794) + Met-Ala (s_4144) <=> H+ (s_0802) + Met-Ala (s_3757) in the cytoplasm. Met-Ala transport via proton symport (cytosol to vacuole), no gene assigned. added after the Biolog update (PR #149); Met-Ala_N Source
- H+ (s_0794) + Ala-Leu (s_4169) <=> H+ (s_0802) + Ala-Leu (s_3840) in the cytoplasm. Ala-Leu transport via proton symport (cytosol to vacuole), no gene assigned. added after the Biolog update (PR #149); Ala-Leu_N Source
- H+ (s_0794) + Ala-Gly (s_4171) <=> H+ (s_0802) + Ala-Gly (s_3838) in the cytoplasm. L-alanylglycine transport via proton antiport, no gene assigned.
- H+ (s_0794) + Gly-Asn (s_4054) <=> H+ (s_0802) + Gly-Asn (s_4055) in the cytoplasm. Gly-Asn transport via proton symport, no gene assigned. added after the Biolog update (PR #149); Gly-Asn_N Source
- H+ (s_0794) + L-alanine (s_0955) <=> H+ (s_0802) + L-alanine (s_3759) in the cytoplasm. L-alanine transport in via proton symport, no gene assigned.
- H+ (s_0794) + L-glycine (s_1003) <=> H+ (s_0802) + L-glycine (s_3839) in the cytoplasm. Glycine transport (vacuole), no gene assigned.
- ATP (s_0434) + ADP (s_3883) <=> ADP (s_0394) + ATP (s_3881) in the cytoplasm. ATP transport, no gene assigned.
- D-mannose 6-phosphate (s_0574) <=> D-mannose 6-phosphate (s_3898) in the cytoplasm. D-mannose 6-phosphate transport, no gene assigned.
- H+ (s_0802) + polyphosphate (s_4290) <=> H+ (s_0794) + polyphosphate (s_4018) in the cytoplasm. polyphosphate transport, v-c, no gene assigned. Volatile esters and polyphosphate curation (PR #337)
- H+ (s_0802) + L-arginine (s_0965) => H+ (s_0794) + L-arginine (s_0968) in the cytoplasm. L-arganine transport, encoded by YPQ1 [YOL092W] or VBA2 [YBR293W].
- L-arginine (s_0968) <=> L-arginine (s_0965) in the cytoplasm. Probable vacuolar amino acid transporter YPQ3 (PQ-loop repeat-containing protein 3) (Protein RTC2) (Restriction of telomere capping protein 2), encoded by RTC2 [YBR147W] or YPQ2 [YDR352W]. added after new annotation (PR #142)
- H+ (s_0802) + L-histidine (s_1006) => H+ (s_0794) + L-histidine (s_1009) in the cytoplasm. L-histidine transport, vacuolar, encoded by YPQ1 [YOL092W] or VBA2 [YBR293W] or VBA3 [YCL069W] or VBA1 [YMR088C].
- L-histidine (s_1009) <=> L-histidine (s_1006) in the cytoplasm. Probable vacuolar amino acid transporter YPQ3 (PQ-loop repeat-containing protein 3) (Protein RTC2) (Restriction of telomere capping protein 2), encoded by RTC2 [YBR147W] or YPQ2 [YDR352W]. added after new annotation (PR #142)
- H+ (s_0802) + L-lysine (s_1025) => H+ (s_0794) + L-lysine (s_1028) in the cytoplasm. L-lysine transport, encoded by YPQ1 [YOL092W] or VBA2 [YBR293W] or VBA3 [YCL069W] or VBA1 [YMR088C].
- L-lysine (s_1028) <=> L-lysine (s_1025) in the cytoplasm. Probable vacuolar amino acid transporter YPQ3 (PQ-loop repeat-containing protein 3) (Protein RTC2) (Restriction of telomere capping protein 2), encoded by RTC2 [YBR147W] or YPQ2 [YDR352W]. added after new annotation (PR #142)